One subsystem of Gut microbiome atlas model msp_0938, a genome-scale metabolic model of [Firmicutes] bacterium CAG:536 (metagenomic species pangenome msp_0938): 6 reactions.
The model file names no subsystems; reactions are grouped by the subsystem or pathway that their identifiers have in BiGG, VMH, KEGG or MetaCyc, so a group may be only a fragment of its pathway.

- H2O + NAD + 2-Chloroethanal -> NADH + 2 H+ + Chloroacetic acid in the cytosol. Chloroacetaldehyde:NAD+ oxidoreductase (EC 1.2.1.3), no gene assigned.
- H2O + ATP + H+ + Ethyne + Reducedferredoxin <-> ADP + Phosphate + Ethylene + Oxidizedferredoxin in the cytosol. rxn06926 (EC 1.18.6.1), no gene assigned.
- NAD + trans-3-Chloro-2-propene-1-ol <-> NADH + H+ + 3-Chloroallyl aldehyde in the cytosol. trans-3-Chloro-2-propene-1-ol:NAD+ oxidoreductase (EC 1.1.1.1), no gene assigned.
- H2O + 3-Chloroallyl aldehyde -> 3 H+ + trans-3-Chloroacrylic acid in the cytosol. rxn03552 (EC 1.2.1.3), no gene assigned.
- NAD + cis-3-Chloro-2-propene-1-ol <-> NADH + H+ + cis-3-Chloroallyl aldehyde in the cytosol. cis-3-Chloro-2-propene-1-ol:NAD+ oxidoreductase (EC 1.1.1.1), no gene assigned.
- H2O + cis-3-Chloroallyl aldehyde -> 3 H+ + cis-3-Chloroacrylic acid in the cytosol. rxn06890 (EC 1.2.1.3), no gene assigned.

Subsystem: Chloroalkane and chloroalkene degradation